output_orthofinder_from_UTI89 (PaulineGHG/aucomana): inosine-5'-phosphate biosynthesis III
Organism: an organism or community that the file does not name
3 reactions and 3 genes.

- IMP + H2O <-> 5-formamido-1-(5-phospho-D-ribosyl)-imidazole-4-carboxamide in the cytosol. bifunctional AICAR formyltransferase/IMP cyclohydrolase, encoded by ECIAI1_4221.
- ATP + L-aspartate + 5-amino-1-(5-phospho-D-ribosyl)imidazole-4-carboxylate -> H+ + ADP + phosphate + 5'-phosphoribosyl-4-(N-succinocarboxamide)-5-aminoimidazole in the cytosol. phosphoribosylaminoimidazole-succinocarboxamide synthetase, encoded by ECIAI1_2527.
- 5'-phosphoribosyl-4-(N-succinocarboxamide)-5-aminoimidazole <-> 5-amino-1-(5-phospho-D-ribosyl)imidazole-4-carboxamide + fumarate in the cytosol. adenylosuccinate lyase, encoded by ECIAI1_1169.

Genes: ECIAI1_1169, ECIAI1_4221, ECIAI1_2527